Pathway: Viral life cycle - HIV-1 - Pseudonocardia sp. DSM 110487
KEGG pathway psds03250
Organism: Pseudonocardia sp. DSM 110487 (Prokaryotes > Bacteria > Actinomycetota > Pseudonocardia)
Projected from a reference pathway through KEGG orthologs, so not all of it need apply to this organism.
Only part of this genome's gene assignments is listed here.
Class: Genetic Information Processing > Information processing in viruses

## Genes
  K1T35_00125: peptidylprolyl isomerase [K03767; EC 5.2.1.8]
